One subsystem of META-1 (Salb-GEM), a genome-scale metabolic model of Streptomyces albus J1074: 4 reactions and 2 genes.

- all-trans-lycopene => gamma-carotene in the system. lycopene beta- cyclase;lycopene beta-monocyclase;lycopene beta-cyclase;lycopen beta-monocyclase;lycopene beta cyclase (EC 5.5.1.19), encoded by AGI91998.1. PMID 8344419, 7919981, 7550379, 8624411, 11943208, 17606904.
- gamma-carotene => beta-carotene in the system. gamma-carotene beta-cyclase;lycopene beta cyclase;gamma-carotene beta- cyclase (EC 5.5.1.19), encoded by AGI91998.1. PMID 8344419, 7919981, 7550379, 8624411, 11943208, 17606904.
- 2 an oxidized electron carrier + beta-carotene => beta-isorenieratene + 2 A(H2) in the system. beta-carotene desaturase (EC 1.3.99.39), encoded by AGI91997.1.
- 2 an oxidized electron carrier + beta-isorenieratene => isorenieratene + 2 A(H2) in the system. isorenieratene synthase;beta-isorenieratene desaturase (EC 1.3.99.39), encoded by AGI91997.1.

Subsystem: isorenieratene biosynthesis I (actinobacteria)